L-lysine degradation I in Isoalcanivorax pacificus
Subsystem of Alcanivorax-pacificus (paromita98/RECONSTRUCTION-OF-GENOME-SCALE-METABOLIC-MODEL), a genome-scale metabolic model of Isoalcanivorax pacificus. It holds 8 reactions and 13 genes.

reaction | equation | compartment | EC | gene rule | PMID
L-lysine carboxy-lyase (cadaverine-forming) | H+ + L-Lysine => CO2 + Cadaverine | cytosol | 4.1.1.18 | - | -
3-aminopropanal:NAD+ oxidoreductase | 2 H+ + NADH + beta-Alanine <=> H2O + NAD + 3-Aminopropanal | cytosol | 1.2.1.5 | NZ_CP004387_1_122227_120842 or NZ_CP004387_1_1313440_1312046 or NZ_CP004387_1_1556280_1557737 or NZ_CP004387_1_1605592_1607118 or NZ_CP004387_1_2084304_2082997 or NZ_CP004387_1_773321_771885 | -
putrescine:2-oxoglutarate aminotransferase | 2-Oxoglutarate + Putrescine => L-Glutamate + 4-Aminobutanal | cytosol | 2.6.1.82 | NZ_CP004387_1_1332490_1331315 | -
5-Aminopentanoate:2-oxoglutarate aminotransferase | 2-Oxoglutarate + 5-Aminopentanoate <=> L-Glutamate + 5-Oxopentanoate | cytosol | 2.6.1.48 | NZ_CP004387_1_770603_769398 | -
glutarate-semialdehyde:NAD+ oxidoreductase | H2O + NAD + 5-Oxopentanoate <=> 2 H+ + NADH + Glutarate | cytosol | 1.2.1.20 | NZ_CP004387_1_1313383_1312028 or NZ_CP004387_1_1556292_1557737 or NZ_CP004387_1_1605592_1607118 or NZ_CP004387_1_2756775_2758070 or NZ_CP004387_1_2840648_2839215 or NZ_CP004387_1_732242_733525 or NZ_CP004387_1_773321_771885 | -
4-aminobutanal:NAD+ 1-oxidoreductase | H2O + NAD + 4-Aminobutanal => 2 H+ + NADH + GABA | cytosol | 1.2.1.3, 1.1.1.70 | NZ_CP004387_1_122227_120842 or NZ_CP004387_1_1313440_1312046 or NZ_CP004387_1_1556292_1557737 or NZ_CP004387_1_1605592_1607118 or NZ_CP004387_1_2084304_2082997 or NZ_CP004387_1_773321_771885 | -
rxn05118 | 4-Aminobutanal <=> H2O + 1-Pyrroline | cytosol | 2.6.1.82 | NZ_CP004387_1_1332490_1331315 | -
1-pyrroline dehydrogenase | 2 H2O + NAD + 1-Pyrroline => 2 H+ + NADH + GABA | cytosol | 1.2.1.19, 1.5.1.35 | NZ_CP004387_1_1556292_1557737 or NZ_CP004387_1_1605592_1607118 or NZ_CP004387_1_773321_771885 | -

Genes: NZ_CP004387_1_122227_120842, NZ_CP004387_1_1313440_1312046, NZ_CP004387_1_1556280_1557737, NZ_CP004387_1_1605592_1607118, NZ_CP004387_1_2084304_2082997, NZ_CP004387_1_773321_771885, NZ_CP004387_1_1332490_1331315, NZ_CP004387_1_770603_769398, NZ_CP004387_1_1313383_1312028, NZ_CP004387_1_1556292_1557737, NZ_CP004387_1_2756775_2758070, NZ_CP004387_1_2840648_2839215, NZ_CP004387_1_732242_733525